EMBL GEMs Methylobacterium populi BJ001: genome-scale metabolic model of Methylobacterium populi BJ001
Built automatically with CarveMe from the RefSeq genome (Machado et al. 2018, PMID 30192979).

The model has 1769 reactions, 1261 metabolites and 855 genes. Metabolites by compartment: cytosol 868, periplasm 217, extracellular space 176.
The model file names no subsystems; reactions are grouped by the subsystem or pathway that their identifiers have in BiGG, VMH, KEGG or MetaCyc, so a group may be only a fragment of its pathway.

Subsystems (reactions, genes):
- Exchange and demand reactions: 177, 0
- Glycerophospholipid metabolism: 150, 17
- Transport, Inner Membrane: 149, 65
- Cell Envelope Biosynthesis: 133, 57
- Cofactor and Prosthetic Group Biosynthesis: 133, 117
- Alternate Carbon Metabolism: 89, 69
- Nucleotide Salvage Pathway: 89, 68
- Transport, Outer Membrane Porin: 86, 5
- Transport: 61, 48
- Membrane Lipid Metabolism: 58, 27
- Inorganic Ion Transport and Metabolism: 48, 38
- Transport, extracellular: 35, 20
- Arginine and proline metabolism: 33, 28
- Murein Recycling: 32, 18
- Purine and Pyrimidine Biosynthesis: 20, 22
- Oxidative Phosphorylation: 20, 28
- Valine, leucine, and isoleucine metabolism: 19, 15
- Tyrosine, Tryptophan, and Phenylalanine Metabolism: 19, 25
- Transport, Outer Membrane: 18, 7
- Glycolysis / Gluconeogenesis: 17, 23
- Methionine Metabolism: 16, 13
- PHAs Metabolism: 14, 1
- Cysteine Metabolism: 13, 22
- Threonine and Lysine Metabolism: 13, 16
- Pentose phosphate pathway: 12, 12
- Folate Metabolism: 12, 10
- Murein Biosynthesis: 12, 10
- Reactions with no subsystem: 11, 10
- Carbohydrates and related molecules: 11, 8
- Histidine metabolism: 11, 11
- Lipopolysaccharide Biosynthesis / Recycling: 11, 10
- Citric Acid Cycle: 10, 11
- Nitrogen metabolism: 10, 9
- Glycine and Serine Metabolism: 10, 10
- Alanine and Aspartate Metabolism: 9, 11
- Membrane Metabolism: 9, 1
- Phosphate and sulfur: 8, 3
- 4 hydroxyphenylacetate catabolism: 7, 3
- Tyrosine metabolism: 7, 4
- Aromatic Compound degradation: 6, 4
- Lysine metabolism: 6, 3
- NAD Metabolism: 6, 5
- Pyruvate metabolism: 5, 6
- Amino acids and related molecules: 5, 4
- Valine, leucine and isoleucine degradation: 5, 2
- Anaplerotic Reactions: 5, 7
- Vitamins and Cofactor Biosynthesis: 4, 4
- Nucleotides: 4, 3
- Methylglyoxal Metabolism: 4, 7
- Energy Metabolism: 4, 3
- Central Metabolism: 4, 6
- Aromatic Acid Breakdown: 3, 2
- Lipids: 3, 2
- Fatty Acid Degradation: 3, 5
- Butanoate metabolism: 3, 4
- Lysine biosynthesis: 3, 2
- Nucleotide Metabolism: 3, 3
- Glycerolipid metabolism: 3, 5
- Sulfur metabolism: 3, 3
- Other Amino Acid Metabolism: 3, 4
- Putative Transporters: 3, 1
- Folate biosynthesis: 3, 3
- Polyprenyl Metabolism: 3, 2
- Fatty acid activation: 3, 2
- Fatty Acid Metabolism: 3, 0
- Fructose and mannose metabolism: 3, 3
- Glutamate metabolism: 3, 8
- Glyoxylate and dicarboxylate metabolism: 3, 7
- Glycine, serine, alanine, and threonine metabolism: 3, 4
- Propanoate metabolism: 2, 3
- TCA cycle: 2, 2
- Glycine, serine and threonine metabolism: 2, 2
- Riboflavin metabolism: 2, 3
- Galactose metabolism: 2, 0
- Glyoxylate Metabolism: 2, 1
- Starch and sucrose metabolism: 2, 2
- Biomass and maintenance functions: 2, 2
- Gluconeogenesis: 2, 1
- Respiration: 2, 2
- Nucleotides and nucleic acids: 2, 4
- Pentose and glucuronate interconversions: 2, 2
- Glycogen and sucrose metabolism: 2, 1
- Aromatic Compounds Degradation, B Ketoadipate pathway: 1, 0
- Benzoate degradation: 1, 1
- Urea cycle and metabolism of amino groups: 1, 1
- Transport of unknown mechanism: 1, 0
- Coenzymes and prosthetic groups: 1, 1
- Purine metabolism (De novo): 1, 2
- IMP Biosynthesis: 1, 2
- Stickland Reaction: 1, 1
- Redox Metabolism: 1, 1
- Ubiquinone Biosynthesis: 1, 1
- Cellulose Metabolism: 1, 0
- Fatty acid synthesis: 1, 0
- Methane metabolism: 1, 7
- Wood Ljungadhl Pathway: 1, 1
- Membrane bioenergetics: 1, 0
- Photosynthesis: 1, 0
- Glycolysis: 1, 2
- Calvin cycle/Pentose phosphate pathway: 1, 1
- Glutathione metabolism: 1, 2
- Channel-type facilitator: 1, 3
- Terpenoid backbone biosynthesis: 1, 1
- Inositol phosphate metabolism: 1, 2
- 1 2 Propanediol Catabolism: 1, 1
- Inositol Metabolism: 1, 1
- Other: 1, 0
- Amino Acid Metabolism: 1, 2
- Photorespiration/Glyoxylate Degredation: 1, 1
- Vitamin B6 metabolism: 1, 2
- Alternate Carbon source: 1, 0
- Secondary transporters: 1, 0
- Alanine, aspartate and glutamate metabolism: 1, 1
- Oxidoreduction of electron transfer metabolites: 1, 1
- SUCC transport: 1, 1
- Cofactor and Prosthetic Group Metabolism: 1, 3
- Tryptophan metabolism: 1, 3
- Aminosugar metabolism: 1, 1
- UREA CYCLE: 1, 7
- Transport, ABC system: 1, 5
- Aromatic Compounds Degradation, Toluene Pathway: 1, 0

Biomass reaction Biomass reaction: 0.000215957 10-Formyltetrahydrofolate + 0.497466 L-Alanine + 0.000215957 S-Adenosyl-L-methionine + 0.286451 L-Arginine + 0.233442 L-Asparagine + 0.233442 L-Aspartate + 52.4155 ATP + 0.00504062 Calcium + 0.00504062 Chloride + 0.000557809 Coenzyme A + 9.68419e-05 Co2+ + 0.129292 CTP + 0.000686609 Cu2+ + 0.0886878 L-Cysteine + 0.0253397 DATP + 0.0261638 DCTP + 0.0261638 DGTP + 0.0253397 DTTP + 0.000215957 Flavin adenine dinucleotide oxidized + 0.00650293 Fe2+ + 0.00756142 Fe3+ + 0.254849 L-Glutamine + 0.254849 L-Glutamate + 0.59329 Glycine + 0.208303 GTP + 47.0666 H2O + 0.0917461 L-Histidine + 0.281354 L-Isoleucine + 0.189029 Potassium + 0.436303 L-Leucine + 0.332324 L-Lysine + 0.148832 L-Methionine + 0.00840103 Magnesium + 0.000215957 5,10-Methylenetetrahydrofolate + 0.000669178 Mn2+ + 9.68419e-05 Menaquinol 8 + 0.00177318 Nicotinamide adenine dinucleotide + 0.000432883 Nicotinamide adenine dinucleotide phosphate + 0.179414 L-Phenylalanine + 0.214074 L-Proline + 0.000215957 Pyridoxal 5'-phosphate + 0.000215957 Riboflavin + 0.208977 L-Serine + 0.004201 Sulfate + 0.000215957 5,6,7,8-Tetrahydrofolate + 0.000215957 Thiamine diphosphate + 0.245675 L-Threonine + 0.0550478 L-Tryptophan + 0.133541 L-Tyrosine + 0.0968419 Undecaprenyl-diphospho-N-acetylmuramoyl-(N-acetylglucosamine)-L-ala-D-glu-meso-2,6-diaminopimeloyl-D-ala-D-ala + 0.139553 UTP + 0.409798 L-Valine + 0.000330231 Zinc => 52.2462 ADP + 52.2462 H+ + 52.242 Phosphate + 0.749462 Diphosphate